A. oryzae genome-scale model (opencobra/cobratoolbox): Glycine, serine and threonine metabolism
Organism: an organism or community that the file does not name
56 reactions and 52 genes.

- L-alanine_C3H7NO2 + glyoxylate_C2H2O3 <=> glycine_C2H5NO2 + pyruvate_C3H4O3 in the mitochondria. Alanine-glyoxylate aminotransferase (EC 2.6.1.44), encoded by AO090012000926.
- glycine_C2H5NO2 + lipoamide_C8H15NOS2 <=> CO2_CO2 + S-aminomethyldihydrolipoylprotein_C9H19N2OS2R in the mitochondria. Glycine dehydrogenase (EC 1.4.4.2), encoded by AO090011000351.
- glycine_C2H5NO2 + NAD(+)_C21H27N7O14P2 + tetrahydrofolate_C19H23N7O6 => CO2_CO2 + 5,10-methylenetetrahydrofolate_C20H23N7O6 + NADH_C21H29N7O14P2 + NH3_H3N in the mitochondria. Aminomethyltransferase (EC 2.1.2.10), encoded by AO090038000338.
- L-alanine_C3H7NO2 + glyoxylate_C2H2O3 <=> glycine_C2H5NO2 + pyruvate_C3H4O3 in the cytosol. Alanine-glyoxylate aminotransferase (EC 2.6.1.44), encoded by AO090308000018.
- L-alanine_C3H7NO2 + glyoxylate_C2H2O3 <=> glycine_C2H5NO2 + pyruvate_C3H4O3 in the cytosol. Alanine-glyoxylate aminotransferase (EC 2.6.1.44), encoded by AO090020000641.
- glycine_C2H5NO2 + NAD(+)_C21H27N7O14P2 + tetrahydrofolate_C19H23N7O6 => CO2_CO2 + 5,10-methylenetetrahydrofolate_C20H23N7O6 + NADH_C21H29N7O14P2 + NH3_H3N in the cytosol. Aminomethyltransferase (EC 2.1.2.10), encoded by AO090038000338.
- L-aspartate 4-semialdehyde_C4H7NO3 + NADH_C21H29N7O14P2 => L-homoserine_C4H9NO3 + NAD(+)_C21H27N7O14P2 in the cytosol. Homoserine dehydrogenase (EC 1.1.1.3), encoded by AO090003000721.
- ATP_C10H16N5O13P3 + L-homoserine_C4H9NO3 => ADP_C10H15N5O10P2 + O-phospho-L-homoserine_C4H10NO6P in the cytosol. Homoserine kinase (EC 2.7.1.39), encoded by AO090009000682.
- H2O_H2O + O-phospho-L-homoserine_C4H10NO6P => phosphate_H3O4P + L-threonine_C4H9NO3 in the cytosol. Threonine synthase (EC 4.2.3.1), encoded by AO090038000224.
- L-threonine_C4H9NO3 => acetaldehyde_C2H4O + glycine_C2H5NO2 in the cytosol. Threonine aldolase (EC 4.1.2.5), encoded by AO090005000497.
- ATP_C10H16N5O13P3 + glycine_C2H5NO2 + transfer RNA => AMP_C10H14N5O7P + glycyl-tRNA(Gly) + diphosphate_H4O7P2 in the cytosol. Glycyl-tRNA synthetase (EC 6.1.1.14), encoded by AO090009000672.
- L-threonine_C4H9NO3 => acetaldehyde_C2H4O + glycine_C2H5NO2 in the cytosol. Threonine aldolase (EC 4.1.2.5), encoded by AO090012000408.
- NAD(+)_C21H27N7O14P2 + L-threonine_C4H9NO3 => L-2-amino-3-oxobutanoate_C4H7NO3 + NADH_C21H29N7O14P2 in the cytosol. Threonine dehydrogenase (EC 1.1.1.103), encoded by AO090012000211.
- L-2-amino-3-oxobutanoate_C4H7NO3 => aminoacetone_C3H7NO + CO2_CO2 in the cytosol. Spontaneous conversion, no gene assigned.
- aminoacetone_C3H7NO + H2O_H2O + oxygen => hydrogen peroxide_H2O2 + methylglyoxal_C3H4O2 + NH3_H3N in the cytosol. Copper amine oxidase (EC 1.4.3.6), encoded by AO090103000401.
- aminoacetone_C3H7NO + H2O_H2O + oxygen => hydrogen peroxide_H2O2 + methylglyoxal_C3H4O2 + NH3_H3N in the cytosol. Copper amine oxidase (EC 1.4.3.6), encoded by AO090003000356.
- aminoacetone_C3H7NO + H2O_H2O + oxygen => hydrogen peroxide_H2O2 + methylglyoxal_C3H4O2 + NH3_H3N in the cytosol. Copper amine oxidase (EC 1.4.3.6), encoded by AO090005000103.
- aminoacetone_C3H7NO + H2O_H2O + oxygen => hydrogen peroxide_H2O2 + methylglyoxal_C3H4O2 + NH3_H3N in the cytosol. Copper amine oxidase (EC 1.4.3.6), encoded by AO090701000307.
- aminoacetone_C3H7NO + H2O_H2O + oxygen => hydrogen peroxide_H2O2 + methylglyoxal_C3H4O2 + NH3_H3N in the cytosol. Copper amine oxidase (EC 1.4.3.6), encoded by AO090138000079.
- aminoacetone_C3H7NO + H2O_H2O + oxygen => hydrogen peroxide_H2O2 + methylglyoxal_C3H4O2 + NH3_H3N in the cytosol. Copper amine oxidase (EC 1.4.3.6), encoded by AO090701000490.
- aminoacetone_C3H7NO + H2O_H2O + oxygen => hydrogen peroxide_H2O2 + methylglyoxal_C3H4O2 + NH3_H3N in the cytosol. Copper amine oxidase (EC 1.4.3.6), encoded by AO090011000229.
- L-aspartate 4-semialdehyde_C4H7NO3 + NADH_C21H29N7O14P2 => L-homoserine_C4H9NO3 + NAD(+)_C21H27N7O14P2 in the cytosol. Homoserine dehydrogenase (EC 1.1.1.3), encoded by AO090009000136.
- 3-phospho-D-glycerate_C3H7O7P + NAD(+)_C21H27N7O14P2 => NADH_C21H29N7O14P2 + 3-phosphonooxypyruvate_C3H5O7P in the cytosol. Phosphoglycerate dehydrogenase (EC 1.1.1.95), encoded by AO090020000670.
- L-glutamate_C5H9NO4 + 3-phosphonooxypyruvate_C3H5O7P => O-phospho-L-serine_C3H8NO6P + 2-oxoglutarate_C5H6O5 in the cytosol. Phosphoserine aminotransferase (EC 2.6.1.52), encoded by AO090023000099.
- O-phospho-L-serine_C3H8NO6P => phosphate_H3O4P + L-serine_C3H7NO3 in the cytosol. Phosphoserine phosphatase (EC 3.1.3.3), encoded by AO090009000301.
- L-homocysteine_C4H9NO2S + L-serine_C3H7NO3 => L-cystathionine_C7H14N2O4S in the cytosol. Cystathionine beta-synthase (EC 4.2.1.22), encoded by AO090011000931.
- ATP_C10H16N5O13P3 + L-serine_C3H7NO3 + transfer RNA => AMP_C10H14N5O7P + L-seryl-tRNA(Ser) + diphosphate_H4O7P2 in the cytosol. Seryl-tRNA synthetase (EC 6.1.1.11), encoded by AO090005000706.
- L-seryl-tRNA(Ser) + selenophosphate_H3O3PSe => H2O_H2O + L-selenocysteinyl-tRNA(Sec) + phosphate_H3O4P in the cytosol. Selenocysteine synthase (EC 2.9.1.1), encoded by ZY140875.
- betaine aldehyde_C5H12NO + H2O_H2O + NAD(+)_C21H27N7O14P2 => glycine betaine_C5H11NO2 + NADH_C21H29N7O14P2 in the cytosol. Betaine aldehyde dehydrogenase (EC 1.2.1.8), encoded by AO090103000021.
- glycine betaine_C5H11NO2 + L-homocysteine_C4H9NO2S => N,N-dimethylglycine_C4H9NO2 + L-methionine_C5H11NO2S in the cytosol. Betaine - homocysteine S-methyltransferase (EC 2.1.1.5), no gene assigned.
- betaine aldehyde_C5H12NO + H2O_H2O + NAD(+)_C21H27N7O14P2 => glycine betaine_C5H11NO2 + NADH_C21H29N7O14P2 in the cytosol. Betaine aldehyde dehydrogenase (EC 1.2.1.8), encoded by AO090701000172.
- H2O_H2O + oxygen + sarcosine_C3H7NO2 => formaldehyde_CH2O + glycine_C2H5NO2 + hydrogen peroxide_H2O2 in the cytosol. Sarcosine oxidase (EC 1.5.3.1), encoded by AO090038000193 and AO090003000547.
- ATP_C10H16N5O13P3 + L-serine_C3H7NO3 + transfer RNA => AMP_C10H14N5O7P + L-seryl-tRNA(Ser) + diphosphate_H4O7P2 in the cytosol. Seryl-tRNA synthetase (EC 6.1.1.11), encoded by AO090009000712.
- O-phospho-L-serine_C3H8NO6P => phosphate_H3O4P + L-serine_C3H7NO3 in the cytosol. Phosphoserine phosphatase (EC 3.1.3.3), encoded by AO090020000345.
- O-phospho-L-serine_C3H8NO6P => phosphate_H3O4P + L-serine_C3H7NO3 in the cytosol. Phosphoserine phosphatase (EC 3.1.3.3), encoded by AO090308000017.
- 3-phospho-D-glycerate_C3H7O7P + NAD(+)_C21H27N7O14P2 => NADH_C21H29N7O14P2 + 3-phosphonooxypyruvate_C3H5O7P in the cytosol. Phosphoglycerate dehydrogenase (EC 1.1.1.95), encoded by AO090009000711.
- 3-phospho-D-glycerate_C3H7O7P + NAD(+)_C21H27N7O14P2 => NADH_C21H29N7O14P2 + 3-phosphonooxypyruvate_C3H5O7P in the cytosol. Phosphoglycerate dehydrogenase (EC 1.1.1.95), encoded by AO090020000668.
- 3-phospho-D-glycerate_C3H7O7P + NAD(+)_C21H27N7O14P2 => NADH_C21H29N7O14P2 + 3-phosphonooxypyruvate_C3H5O7P in the cytosol. Phosphoglycerate dehydrogenase (EC 1.1.1.95), encoded by AO090001000641.
- 3-phospho-D-glycerate_C3H7O7P + NAD(+)_C21H27N7O14P2 => NADH_C21H29N7O14P2 + 3-phosphonooxypyruvate_C3H5O7P in the cytosol. Phosphoglycerate dehydrogenase (EC 1.1.1.95), encoded by ZY083916.
- 3-phospho-D-glycerate_C3H7O7P + NAD(+)_C21H27N7O14P2 => NADH_C21H29N7O14P2 + 3-phosphonooxypyruvate_C3H5O7P in the cytosol. Phosphoglycerate dehydrogenase (EC 1.1.1.95), encoded by ZY007726.
- NAD(+)_C21H27N7O14P2 + L-threonine_C4H9NO3 => L-2-amino-3-oxobutanoate_C4H7NO3 + NADH_C21H29N7O14P2 in the cytosol. Threonine dehydrogenase (EC 1.1.1.103), encoded by AO090023000523.
- L-threonine_C4H9NO3 => NH3_H3N + 2-oxobutanoate_C4H6O3 in the cytosol. Threonine dehydratase (EC 4.3.1.19), encoded by AO090038000174.
- ATP_C10H16N5O13P3 + L-threonine_C4H9NO3 + transfer RNA => AMP_C10H14N5O7P + L-threonyl-tRNA(Thr) + diphosphate_H4O7P2 in the cytosol. Threonyl tRNA synthetase (EC 6.1.1.3), encoded by AO090009000201.
- L-aspartate 4-semialdehyde_C4H7NO3 + NADPH_C21H30N7O17P3 => L-homoserine_C4H9NO3 + NADP(+)_C21H28N7O17P3 in the cytosol. Homoserine dehydrogenase (EC 1.1.1.3), encoded by AO090003000721.
- L-aspartate 4-semialdehyde_C4H7NO3 + NADPH_C21H30N7O17P3 => L-homoserine_C4H9NO3 + NADP(+)_C21H28N7O17P3 in the cytosol. Homoserine dehydrogenase (EC 1.1.1.3), encoded by AO090009000136.
- aminoacetone_C3H7NO + H2O_H2O + oxygen => hydrogen peroxide_H2O2 + methylglyoxal_C3H4O2 + NH3_H3N in the mitochondria. Amine oxidase (EC 1.4.3.4), encoded by AO090003000775.
- aminoacetone_C3H7NO + H2O_H2O + oxygen => hydrogen peroxide_H2O2 + methylglyoxal_C3H4O2 + NH3_H3N in the mitochondria. Amine oxidase (EC 1.4.3.4), encoded by AO090113000186.
- aminoacetone_C3H7NO + H2O_H2O + oxygen => hydrogen peroxide_H2O2 + methylglyoxal_C3H4O2 + NH3_H3N in the mitochondria. Amine oxidase (EC 1.4.3.4), encoded by AO090103000118.
- aminoacetone_C3H7NO + H2O_H2O + oxygen => hydrogen peroxide_H2O2 + methylglyoxal_C3H4O2 + NH3_H3N in the mitochondria. Amine oxidase (EC 1.4.3.4), encoded by AO090023000744.
- aminoacetone_C3H7NO + H2O_H2O + oxygen => hydrogen peroxide_H2O2 + methylglyoxal_C3H4O2 + NH3_H3N in the mitochondria. Amine oxidase (EC 1.4.3.4), encoded by AO090166000103.
- aminoacetone_C3H7NO + H2O_H2O + oxygen => hydrogen peroxide_H2O2 + methylglyoxal_C3H4O2 + NH3_H3N in the mitochondria. Amine oxidase (EC 1.4.3.4), encoded by AO090011000247.
- aminoacetone_C3H7NO + H2O_H2O + oxygen => hydrogen peroxide_H2O2 + methylglyoxal_C3H4O2 + NH3_H3N in the mitochondria. Amine oxidase (EC 1.4.3.4), encoded by AO090009000288.
- choline_C5H14NO [cytosol] + FAD_C27H33N9O15P2 [mitochondria] => betaine aldehyde_C5H12NO [cytosol] + FADH2_C27H35N9O15P2 [mitochondria]. Choline dehydrogenase (EC 1.1.99.1), encoded by AO090120000309.
- N,N-dimethylglycine_C4H9NO2 + FAD_C27H33N9O15P2 + H2O_H2O => FADH2_C27H35N9O15P2 + formaldehyde_CH2O + sarcosine_C3H7NO2 in the mitochondria. N,N-dimethylglycine oxidase (EC 1.5.99.2), encoded by AO090023000142.
- L-threonine_C4H9NO3 => NH3_H3N + 2-oxobutanoate_C4H6O3 in the mitochondria. Threonine dehydratase (EC 4.3.1.19), encoded by AO090023000756.
- ATP_C10H16N5O13P3 + L-threonine_C4H9NO3 + transfer RNA => AMP_C10H14N5O7P + L-threonyl-tRNA(Thr) + diphosphate_H4O7P2 in the mitochondria. Threonyl tRNA synthetase (EC 6.1.1.3), encoded by AO090005001088.

Genes: AO090020000670, AO090009000711, AO090020000668, AO090001000641, ZY083916, ZY007726, AO090023000099, AO090009000301, AO090020000345, AO090308000017, AO090012000926, AO090308000018, AO090020000641, AO090003000721, AO090009000136, AO090009000682, AO090038000224, AO090005000497, AO090012000408, AO090011000351, AO090038000338, AO090012000211, AO090023000523, AO090003000775, AO090113000186, AO090103000118, AO090023000744, AO090166000103, AO090011000247, AO090009000288, AO090103000401, AO090003000356, AO090005000103, AO090701000307, AO090138000079, AO090701000490, AO090011000229, AO090120000309, AO090103000021, AO090701000172, AO090023000142, AO090038000193, AO090003000547, AO090011000931, AO090038000174, AO090023000756, AO090005000706, AO090009000712, AO090009000672, AO090005001088, AO090009000201, ZY140875